Cardiolipin Biosynthesis CL(a-13:0/i-15:0/a-17:0/23:0) (SMP0507353)

Organism: Mus musculus
Category: Metabolite Pathway / Metabolic

Summary:
Cardiolipin (CL) is an important component of the inner mitochondrial membrane where it constitutes about 20% of the total lipid composition. It is essential for the optimal function of numerous enzymes that are involved in mitochondrial energy metabolism (Wikipedia). Cardiolipin biosynthesis occurs mainly in the mitochondria, but there also exists an alternative synthesis route for CDP-diacylglycerol that takes place in the endoplasmic reticulum. This second route may supplement this pathway. All membrane-localized enzymes are coloured dark green in the image. First, dihydroxyacetone phosphate (or glycerone phosphate) from glycolysis is used by the cytosolic enzyme glycerol-3-phosphate dehydrogenase [NAD(+)] to synthesize sn-glycerol 3-phosphate. Second, the mitochondrial outer membrane enzyme glycerol-3-phosphate acyltransferase esterifies an acyl-group to the sn-1 position of sn-glycerol 3-phosphate to form 1-acyl-sn-glycerol 3-phosphate (lysophosphatidic acid or LPA). Third, the enzyme 1-acyl-sn-glycerol-3-phosphate acyltransferase converts LPA into phosphatidic acid (PA or 1,2-diacyl-sn-glycerol 3-phosphate) by esterifying an acyl-group to the sn-2 position of the glycerol backbone. PA is then transferred to the inner mitochondrial membrane to continue cardiolipin synthesis. Fourth, magnesium-dependent phosphatidate cytidylyltransferase catalyzes the conversion of PA into CDP-diacylglycerol. Fifth, CDP-diacylglycerol--glycerol-3-phosphate 3-phosphatidyltransferase synthesizes phosphatidylglycerophosphate (PGP). Sixth, phosphatidylglycerophosphatase and protein-tyrosine phosphatase dephosphorylates PGP to form phosphatidylglycerol (PG). Last, cardiolipin synthase catalyzes the synthesis of cardiolipin by transferring a phosphatidyl group from a second CDP-diacylglycerol to PG. It requires a divalent metal cation cofactor.

Proteins:
Glycerol-3-phosphate dehydrogenase [NAD(+)], cytoplasmic (Gpd1, P13707); Glycerol-3-phosphate dehydrogenase [NAD(+)], cytoplasmic (Gpd1, Q5DTS5); 1-Acyl-sn-glycerol-3-phosphate acyltransferase epsilon (Agpat5, Q9D1E8); 1-acyl-sn-glycerol-3-phosphate acyltransferase epsilon (Agpat5, Q8CGN6); Phosphatidate cytidylyltransferase 2 (Cds2, Q99L43); Phosphatidate cytidylyltransferase 2 (Cds2, Q6NSU1); CDP-diacylglycerol--glycerol-3-phosphate 3-phosphatidyltransferase, mitochondrial (Pgs1, Q8BHF7); CDP-diacylglycerol--glycerol-3-phosphate 3-phosphatidyltransferase, mitochondrial (Pgs1, Q8R4R7); Phosphatidylglycerophosphatase and protein-tyrosine phosphatase 1 (Ptpmt1, Q66GT5); Phosphatidylglycerophosphatase and protein-tyrosine phosphatase 1 (Ptpmt1, Q9D622); Glycerol-3-phosphate acyltransferase; Cardiolipin synthase

Genes in the diagram:
Gpam, Crls1

Metabolites:
Anteisotridecanoyl-CoA; CDP-DG(a-13:0/i-15:0); Coenzyme A; Cytidine monophosphate; Cytidine triphosphate; Dihydroxyacetone phosphate; Glycerol 3-phosphate; Hydrogen Ion; Isopentadecanoyl-CoA; LysoPA(a-13:0/0:0); NAD; NADH; PA(a-13:0/i-15:0); PG(16:0/16:0); PGP(a-13:0/i-15:0); Phosphate; Pyrophosphate; Water

Reactions among these elements:
1. Dihydroxyacetone phosphate + NADH => Glycerol 3-phosphate + NAD; catalyst: Glycerol-3-phosphate dehydrogenase [NAD(+)], cytoplasmic (Gpd1)
2. Anteisotridecanoyl-CoA + Glycerol 3-phosphate => Coenzyme A + LysoPA(a-13:0/0:0); catalyst: Glycerol-3-phosphate acyltransferase
3. LysoPA(a-13:0/0:0) + Isopentadecanoyl-CoA => PA(a-13:0/i-15:0) + Coenzyme A; catalyst: 1-Acyl-sn-glycerol-3-phosphate acyltransferase epsilon
4. Cytidine triphosphate + PA(a-13:0/i-15:0) => Pyrophosphate + CDP-DG(a-13:0/i-15:0); catalyst: Phosphatidate cytidylyltransferase 2
5. CDP-DG(a-13:0/i-15:0) + Glycerol 3-phosphate => PGP(a-13:0/i-15:0) + Cytidine monophosphate; catalyst: CDP-diacylglycerol--glycerol-3-phosphate 3-phosphatidyltransferase, mitochondrial

References:
PMID 3027100, PMID 3755721, PMID 3015943, PMID 1721057, PMID 16682971, PMID 16141072